Sulfur metabolism in Methanocorpusculum labreanum (strain ATCC 43576 / DSM 4855 / Z)
Subsystem of Path2Models BMID000000140416, a genome-scale metabolic model of Methanocorpusculum labreanum (strain ATCC 43576 / DSM 4855 / Z). It holds 1 reaction and 1 gene.
The model assigns no subsystems; reactions are grouped by the KEGG pathway of their KEGG reaction, so a group may be only a fragment of its pathway. Arrows are two-way because the pipeline did not curate directions.

1. adenosine 3',5'-bisphosphate,sulfite:oxidized-thioredoxin oxidoreductase (3'-phosphoadenosine-5'-phosphosulfate -forming) (MNXR4102_i), EC 1.8.4.8
   H(+) + thioredoxin disulfide + adenosine 3',5'-bisphosphate + HSO(3)(-) ⇌ thioredoxin + 3'-phosphoadenosine-5'-phosphosulfate  (intracellular)
   Genes: MLAB_RS02160 [Mlab_0410]
   KEGG R02021